211880.31 (emmamglass/PATHGENN): Purine metabolism
Organism: Leptospira interrogans serovar Canicola
72 reactions and 123 genes.
The model file names no subsystems; reactions are grouped by the subsystem or pathway that their identifiers have in BiGG, VMH, KEGG or MetaCyc, so a group may be only a fragment of its pathway.
The model names genes by KEGG entries, such as aol:S58_11700. These are probably homologs, not this organism's own genes.

1. Sulfate Adenylyltransferase (rxn33490_c), EC 2.7.7.4
   APS + PPi => Sulfate + ATP  (cytosol)
   Genes: aol:S58_11700 or gao:A2G06_08380 or mtea:DK419_27425 or malg:MALG_02854 or mym:A176_004709 or tmo:TMO_0687 or trb:HB776_07385 or mee:DA075_27050 or nmv:NITMOv2_0338 or lil:LA_4220 or lil:LA_4219 or azc:AZC_0928

2. Adenylylsulfate Kinase (rxn27688_c), EC 2.7.1.25
   ATP + APS <=> 3-phosphoadenylylsulfate + ADP + H+  (cytosol)
   Genes: aol:S58_11700 or mym:A176_004709 or tmo:TMO_0687 or trb:HB776_07385 or nmv:NITMOv2_0338 or azc:AZC_0928

3. Phosphoribosylaminoimidazole-Succinocarboxamide Synthetase (rxn37546_c), EC 6.3.2.6
   L-Aspartate + 5'-Phosphoribosyl-4-carboxy-5-aminoimidazole + ATP => SAICAR + ADP + Phosphate + 2 H+  (cytosol)
   Genes: lil:LA_3513

4. 6-N-(1,2-Dicarboxyethyl)Amp Amp-Lyase (rxn35698_c), EC 4.3.2.2
   SAICAR <=> Fumarate + AICAR  (cytosol)
   Genes: lil:LA_3080

5. 6-N-(1,2-dicarboxyethyl)AMP AMP-lyase (rxn27708_c), EC 4.3.2.2
   Adenylosuccinate <=> AMP + Fumarate  (cytosol)
   Genes: lil:LA_3080

6. 10-Formyltetrahydrofolate:5'-phosphoribosyl-5-amino-4- (rxn27692_c), EC 2.1.2.3
   10-Formyltetrahydrofolate + AICAR <=> FAICAR + Tetrahydrofolate  (cytosol)
   Genes: lis:LIL_11777

7. Phosphoribosylglycinamide Formyltransferase (rxn32750_c), EC 2.1.2.2
   10-Formyltetrahydrofolate + GAR <=> H+ + Tetrahydrofolate + N-Formyl-GAR  (cytosol)
   Genes: lil:LA_4266 or lic:LIC_11656

8. Phosphoribosylformylglycinamidine Synthase (rxn32174_c), EC 6.3.5.3
   H2O + ATP + L-Glutamine + N-Formyl-GAR => ADP + Phosphate + L-Glutamate + H+ + 5'-Phosphoribosylformylglycinamidine  (cytosol)
   Genes: taci:TDSAC_1210 or tnr:Thena_1233

9. Phosphoribosylformylglycinamidine Cyclo-Ligase (rxn32851_c), EC 6.3.3.1
   5'-Phosphoribosylformylglycinamidine + ATP <=> ADP + Phosphate + H+ + AIR  (cytosol)
   Genes: lil:LA_2935 or ddo:I597_2479 or ruk:A4V00_16220

10. 5-Amino-1-(5-Phospho-D-Ribosyl)Imidazole:Carbon-Dioxide Ligase (Adp-Forming) (rxn05114_c), EC 6.3.4.18
   H2CO3 + AIR + ATP => 5-phosphoribosyl-5-carboxyaminoimidazole + ADP + Phosphate + 2 H+  (cytosol)
   Genes: lil:LA_1462

11. IMP 1,2-hydrolase (decyclizing) (rxn30710_c), EC 2.1.2.3, 3.5.4.10
   FAICAR => H2O + IMP  (cytosol)
   Genes: lis:LIL_11777

12. IMP dehydrogenase (rxn27944_c), EC 1.1.1.205
   IMP + H2O + NAD <=> NADH + H+ + XMP  (cytosol)
   Genes: ftu:FTT_1317c or lil:LA_1986

13. Gmp Synthetase (rxn27919_c), EC 6.3.4.1, 6.3.5.2
   XMP + ATP + NH3 => GMP + PPi + AMP + 3 H+  (cytosol)
   Genes: lil:LA_2087 or axo:NH44784_059261

14. Guanylate Kinase (rxn32176_c), EC 2.7.4.8
   ATP + H+ + GMP <=> ADP + GDP  (cytosol)
   Genes: lis:LIL_11505

15. 5'-AMP nucleotidase (rxn30908_c), EC 3.1.3.5
   H2O + GMP <=> Guanosine + Phosphate  (cytosol)
   Genes: pib:BBD41_29180 or lil:LA_3874

16. GMP synthase (rxn38134_c), EC 6.3.5.2
   H2O + ATP + L-Glutamine + XMP => PPi + AMP + L-Glutamate + 3 H+ + GMP  (cytosol)
   Genes: lil:LA_2087 or axo:NH44784_059261

17. Xanthosine 5'-Phosphate Phosphohydrolase (rxn33762_c), EC 3.1.3.5
   H2O + XMP => Xanthosine + Phosphate  (cytosol)
   Genes: pib:BBD41_29180 or lil:LA_3874

18. 5'-AMP nucleotidase (rxn30907_c), EC 3.1.3.5, 3.1.3.99
   H2O + IMP <=> Phosphate + Inosine  (cytosol)
   Genes: pib:BBD41_29180 or lil:LA_3874

19. Adenosine Deaminase (rxn31942_c), EC 3.5.4.4
   Adenosine + H2O + H+ <=> Inosine + NH3  (cytosol)
   Genes: ssm:Spirs_4303 or shn:Shewana3_4117

20. ADENYLOSUCCINATE-SYNTHASE-RXN (rxn27686_c), EC 6.3.4.4
   GTP + L-Aspartate + IMP => Adenylosuccinate + Phosphate + GDP + 2 H+  (cytosol)
   Genes: lil:LA_1110

21. 2'-Deoxyguanosine 5'-diphosphate:oxidized-thioredoxin (rxn30429_c), EC 1.17.4.1
   GDP + trdrd <=> dGDP + H2O + trdox  (cytosol)
   Genes: lie:LIF_A1928

22. dATP:pyruvate O2-phosphotransferase (rxn35430_c), EC 2.7.1.40
   Phosphoenolpyruvate + H+ + dGDP <=> Pyruvate + dGTP  (cytosol)
   Genes: lil:LA_2924 or lil:LB_353

23. GTP:pyruvate 2-O-phosphotransferase (rxn35442_c), EC 2.7.1.40
   Phosphoenolpyruvate + GDP + H+ <=> Pyruvate + GTP  (cytosol)
   Genes: lil:LA_2924 or lil:LB_353

24. dATP:pyruvate 2-O-phosphotransferase (rxn35439_c), EC 2.7.1.40
   Phosphoenolpyruvate + H+ + dADP <=> Pyruvate + dATP  (cytosol)
   Genes: lil:LA_2924 or lil:LB_353

25. Dadp Phosphotransferase (rxn31847_c), EC 2.7.4.6
   ATP + dADP <=> ADP + dATP  (cytosol)
   Genes: lil:LA_4168

26. 2'-Deoxyguanosine 5'-triphosphate diphosphohydrolase (rxn32974_c), EC 3.6.1.-, 3.6.1.19
   H2O + dGTP => PPi + 2 H+ + dGMP  (cytosol)
   Genes: lil:LA_3666

27. Dgmp Phosphotransferase (rxn32939_c), EC 2.7.4.12, 2.7.4.8
   dGMP + ATP + H+ <=> ADP + dGDP  (cytosol)
   Genes: lis:LIL_11505

28. Dgdp Phosphotransferase (rxn33383_c), EC 2.7.4.6
   ATP + dGDP <=> ADP + dGTP  (cytosol)
   Genes: lil:LA_4168

29. dGTP triphosphohydrolase (rxn01352_c), EC 3.1.5.1
   H2O + dGTP <=> Deoxyguanosine + H+ + Triphosphate  (cytosol)
   Genes: lic:LIC_11663

30. 2'-Deoxyguanosine 5'-monophosphate phosphohydrolase (rxn32378_c), EC 3.1.3.5
   H2O + dGMP => Phosphate + Deoxyguanosine  (cytosol)
   Genes: pib:BBD41_29180 or lil:LA_3874

31. 2'-Deoxyadenosine 5'-diphosphate:oxidized-thioredoxin (rxn30428_c), EC 1.17.4.1
   ADP + trdrd <=> dADP + H2O + trdox  (cytosol)
   Genes: lie:LIF_A1928

32. Atp:Damp Phosphotransferase (rxn32473_c), EC 2.7.4.11, 2.7.4.3
   dAMP + ATP + H+ <=> ADP + dADP  (cytosol)
   Genes: lil:LA_0760

33. Adenylate Cyclase, Nucleus (rxn35429_c), EC 4.6.1.1
   ATP => cAMP + PPi + H+  (cytosol)
   Genes: lil:LA_2834 or aqd:D1816_19155 or lkm:EFP84_06165 or rhz:RHPLAN_22740 or lmay:DPV73_12440 or rhl:LPU83_pLPU83d0820 or lil:LA_2536 or camu:CA2015_3809 or shd:SUTH_02109 or oac:Oscil6304_2141 or lgt:E4T54_05160 or apm:HIMB5_00008340 or mmas:MYMAC_004443 or rbm:TEF_07415 or nmv:NITMOv2_0464 or lil:LA_2643 or cmr:Cycma_3864 or lis:LIL_11016 or lic:LIC_13201 or lil:LA_0565 or oxy:HCG48_15465 or msa:Mycsm_05708 or tpx:Turpa_1643 or len:LEP3755_10520 or arp:NIES39_E02730 or lis:LIL_10946 or dfl:DFE_0669 or spkc:KC8_06955 or lis:LIL_12730 or lil:LA_3843 or dol:Dole_0034 or pel:SAR11G3_00208 or rev:HUE57_01805 or aba:Acid345_2395 or lis:LIL_10245 or dfl:DFE_1957 or tmc:LMI_0371 or bof:FQV39_14950 or lil:LB_094 or doa:AXF15_00100 or dori:FH5T_13955 or paco:AACT_2965 or lkm:EFP84_08625 or sur:STAUR_4866 or lil:LA_0993 or seon:BWZ22_11605 or sok:D0B54_20820 or bok:DM82_134 or star:G3545_23690 or lfs:HFV01_24045 or lil:LA_0027 or oxy:HCG48_22930 or lil:LA_2968 or tpx:Turpa_2775 or fpf:DCC35_06940 or lil:LA_1184 or lep:Lepto7376_4199 or oac:Oscil6304_5106 or lil:LB_118

34. Adenosine 3',5'-Phosphate 5'-Nucleotidohydrolase, Nucleus (rxn35432_c), EC 3.1.4.17, 3.1.4.53
   H2O + cAMP => AMP + H+  (cytosol)
   Genes: sus:Acid_2404 or metb:AW729_01355 or tah:SU86_008830

35. Guanylate Cyclase, Nucleus (rxn35443_c), EC 4.6.1.1, 4.6.1.2
   GTP => cGMP + PPi + H+  (cytosol)
   Genes: lil:LA_2834 or aqd:D1816_19155 or lkm:EFP84_06165 or rhz:RHPLAN_22740 or lmay:DPV73_12440 or rhl:LPU83_pLPU83d0820 or lil:LA_2536 or camu:CA2015_3809 or shd:SUTH_02109 or oac:Oscil6304_2141 or lgt:E4T54_05160 or apm:HIMB5_00008340 or mmas:MYMAC_004443 or rbm:TEF_07415 or nmv:NITMOv2_0464 or lil:LA_2643 or cmr:Cycma_3864 or lis:LIL_11016 or lic:LIC_13201 or lil:LA_0565 or oxy:HCG48_15465 or msa:Mycsm_05708 or tpx:Turpa_1643 or len:LEP3755_10520 or arp:NIES39_E02730 or lis:LIL_10946 or dfl:DFE_0669 or spkc:KC8_06955 or lis:LIL_12730 or lil:LA_3843 or dol:Dole_0034 or pel:SAR11G3_00208 or rev:HUE57_01805 or aba:Acid345_2395 or lis:LIL_10245 or dfl:DFE_1957 or tmc:LMI_0371 or bof:FQV39_14950 or lil:LB_094 or doa:AXF15_00100 or dori:FH5T_13955 or paco:AACT_2965 or lkm:EFP84_08625 or sur:STAUR_4866 or lil:LA_0993 or seon:BWZ22_11605 or sok:D0B54_20820 or bok:DM82_134 or star:G3545_23690 or lfs:HFV01_24045 or lil:LA_0027 or oxy:HCG48_22930 or lil:LA_2968 or tpx:Turpa_2775 or fpf:DCC35_06940 or lil:LA_1184 or lep:Lepto7376_4199 or oac:Oscil6304_5106 or lil:LB_118

36. Gtp Diphosphokinase (rxn33193_c), EC 2.7.6.5
   ATP + GTP <=> Guanosine 5'-triphosphate,3'-diphosphate + AMP + 2 H+  (cytosol)
   Genes: lil:LA_3085

37. Guanosine-5'-Triphosphate,3'-Diphosphate Pyrophosphatase (rxn33412_c), EC 3.6.1.11, 3.6.1.40
   H2O + Guanosine 5'-triphosphate,3'-diphosphate => Phosphate + H+ + Guanosine 3',5'-bis(diphosphate)  (cytosol)
   Genes: lic:LIC_11257

38. Guanosine-3',5'-bis(diphosphate) 3'-pyrophosphohydrolase (rxn33062_c), EC 3.1.7.2
   Guanosine 3',5'-bis(diphosphate) + H2O => PPi + GDP  (cytosol)
   Genes: lil:LA_3085

39. 5-carboxyamino-1-(5-phospho-D-ribosyl)imidazole carboxymutase (rxn05115_c), EC 5.4.99.18
   5'-Phosphoribosyl-4-carboxy-5-aminoimidazole => H+ + 5-phosphoribosyl-5-carboxyaminoimidazole  (cytosol)
   Genes: lil:LA_1463

40. GTP diphosphohydrolase (diphosphate-forming) (rxn33568_c), EC 3.6.1.19, 3.6.1.8
   H2O + GTP => PPi + 2 H+ + GMP  (cytosol)
   Genes: lil:LA_3666 or pdag:4362423_01603

41. 3.6.4.9-RXN (rxn38233_c), EC 3.6.1.15, 3.6.1.3, 3.6.1.5
   H2O + ATP => ADP + Phosphate + H+  (cytosol)
   Genes: saf:SULAZ_1426 or aaxa:NCTC10138_00241 or lil:LA_0594 or pdag:4362423_01603

42. Adenylokinase (rxn27685_c), EC 2.7.4.3
   ATP + AMP + H+ <=> 2 ADP  (cytosol)
   Genes: lil:LA_0760

43. Diphosphate 5-Phospho-Alpha-D-Ribosyltransferase (rxn32386_c), EC 2.4.2.22, 2.4.2.7, 2.4.2.8
   PRPP + Guanine => PPi + H+ + GMP  (cytosol)
   Genes: lil:LA_4295 or paeu:BN889_05176 or syf:Synpcc7942_2454 or lil:LB_176

44. Xmp:Pyrophosphate Phosphoribosyltransferase (rxn33365_c), EC 2.4.2.22, 2.4.2.8
   XAN + PRPP => PPi + H+ + XMP  (cytosol)
   Genes: lil:LA_4295 or paeu:BN889_05176

45. ATP:IDP phosphotransferase (rxn33573_c), EC 2.7.4.6
   ATP + IDP <=> ADP + ITP  (cytosol)
   Genes: lil:LA_4168

46. Inosine 5'-triphosphate pyrophosphohydrolase (rxn32148_c), EC 3.6.1.-, 3.6.1.19, 3.6.1.8
   H2O + ITP => PPi + 2 H+ + IMP  (cytosol)
   Genes: lil:LA_3666 or pdag:4362423_01603

47. ATP:ADP phosphatransferase (rxn14393_c)
   =>
   Genes: lil:LA_4168 Closed in the default model.

48. Gdp Phosphotransferase (rxn33024_c), EC 2.7.4.6
   ATP + GDP <=> ADP + GTP  (cytosol)
   Genes: lil:LA_4168

49. Atp:Didp Phosphotransferase (rxn02517_c), EC 2.7.4.6
   dIDP + ATP <=> dITP + ADP  (cytosol)
   Genes: lil:LA_4168

50. 2'-Deoxyinosine-5'-triphosphate pyrophosphohydrolase (rxn02518_c), EC 3.6.1.-, 3.6.1.19
   dITP + H2O => dIMP + PPi + 2 H+  (cytosol)
   Genes: lil:LA_3666

51. 5'-Nucleotidase (rxn31973_c), EC 3.1.3.5
   H2O + AMP => Phosphate + Adenosine  (cytosol)
   Genes: pib:BBD41_29180 or lil:LA_3874

52. Purine Nucleoside Phosphorylase (rxn30188_c), EC 2.4.2.1
   Phosphate + Adenosine <=> Adenine + Ribose 1-phosphate  (cytosol)
   Genes: lil:LA_0973

53. ADENPRIBOSYLTRAN-RXN (rxn38024_c), EC 2.4.2.7, 2.4.2.8
   Adenine + PRPP => PPi + AMP + H+  (cytosol)
   Genes: lil:LA_4295 or paeu:BN889_05176 or syf:Synpcc7942_2454 or lil:LB_176

54. Adenine aminohydrolase (rxn00926_c), EC 3.5.4.2
   H2O + H+ + Adenine <=> NH3 + HYXN  (cytosol)
   Genes: acin:CBP34_04590

55. Hypoxanthine Phosphoribosyltransferase (rxn32969_c), EC 2.4.2.8
   HYXN + PRPP => PPi + H+ + IMP  (cytosol)
   Genes: lil:LA_4295 or paeu:BN889_05176

56. Inosine:Phosphate Alpha-D-Ribosyltransferase (rxn01358_c), EC 2.4.2.1, 2.4.2.15
   HYXN + Ribose 1-phosphate => Phosphate + Inosine  (cytosol)
   Genes: lil:LA_0973

57. Purine Nucleoside Phosphorylase (rxn30189_c), EC 2.4.2.1, 2.4.2.15
   Guanine + Ribose 1-phosphate => Phosphate + Guanosine  (cytosol)
   Genes: lil:LA_0973

58. Xanthosine:Orthophosphate Ribosyltransferase (rxn33382_c), EC 2.4.2.-, 2.4.2.1
   XAN + Ribose 1-phosphate => Phosphate + Xanthosine  (cytosol)
   Genes: lil:LA_0973

59. 2'-Deoxyadenosine 5'-monophosphate phosphohydrolase (rxn33474_c), EC 3.1.3.5
   H2O + dAMP => Phosphate + Deoxyadenosine  (cytosol)
   Genes: pib:BBD41_29180 or lil:LA_3874

60. Deoxyadenosine Aminohydrolase (rxn32204_c), EC 3.5.4.4
   Deoxyadenosine + H2O + H+ <=> Deoxyinosine + NH3  (cytosol)
   Genes: ssm:Spirs_4303 or shn:Shewana3_4117

61. Allantoate deiminase (rxn33359_c), EC 3.5.3.9
   Allantoate + H2O + 2 H+ <=> Ureidoglycine + CO2 + NH3  (cytosol)
   Genes: bon:A361_25325

62. 1-(5'-Phosphoribosyl)-5-Amino-4-Imidazolecarboxamide:Pyrophosphate Phosphoribosyltransferase (rxn03039_c), EC 2.4.2.7
   5-Amino-4-imidazolecarboxyamide + PRPP => AICAR + PPi + H+  (cytosol)
   Genes: syf:Synpcc7942_2454 or lil:LB_176

63. P1,P4-Bis(5'-nucleosyl)-tetraphosphate nucleotidohydrolase (rxn02020_c), EC 3.6.1.17
   XppppX + H2O => H+ + XMP + XTP  (cytosol)
   Genes: bih:BIP78_1315

64. XTP pyrophosphohydrolase (rxn01962_c), EC 3.6.1.-, 3.6.1.19, 3.6.1.66
   XTP + H2O => PPi + 2 H+ + XMP  (cytosol)
   Genes: lil:LA_3666

65. Bis(5'-Nucleosyl)-Tetraphosphatase (Asymmetrical) (rxn32324_c), EC 3.6.1.17
   GppppG + H2O => GTP + H+ + GMP  (cytosol)
   Genes: bih:BIP78_1315

66. Glutamine Ribosylpyrophosphate 5-Phosphate Amidotransferase (rxn28100_c), EC 2.4.2.14
   H2O + L-Glutamine + PRPP => PPi + L-Glutamate + H+ + 5-Phosphoribosylamine  (cytosol)
   Genes: lic:LIC_13262

67. Phosphoribosylglycinamide Synthetase (rxn27916_c), EC 6.3.4.13
   5-Phosphoribosylamine + ATP + Glycine => ADP + Phosphate + H+ + GAR  (cytosol)
   Genes: lic:LIC_10472

68. Adp-Ribose Pyrophosphatase (rxn28560_c), EC 3.6.1.-, 3.6.1.13, 3.6.1.21
   ADPribose + H2O => AMP + 2 H+ + ribose-5-phosphate  (cytosol)
   Genes: lic:LIC_12589

69. ATP Pyrophosphatase (rxn33891_c), EC 3.6.1.8
   H2O + ATP => PPi + AMP + 2 H+  (cytosol)
   Genes: pdag:4362423_01603

70. APS:ATP adenylyltransferase (rxn35431_c), EC 2.7.7.53
   ATP + APS => Sulfate + H+ + AppppA  (cytosol)
   Genes: mmal:CKJ54_13250 or lie:LIF_A1650 or cbe:Cbei_4080

71. P1,P4-Bis(5'-Adenosyl)-Tetraphosphate Adenylohydrolase (rxn00133_c), EC 3.6.1.17, 3.6.1.61
   AppppA + H2O <=> ATP + AMP + H+  (cytosol)
   Genes: bih:BIP78_1315

72. ADP:ATP adenylyltransferase (rxn35428_c), EC 2.7.7.53
   ATP + ADP => Phosphate + H+ + AppppA  (cytosol)
   Genes: mmal:CKJ54_13250 or lie:LIF_A1650 or cbe:Cbei_4080

Genes: aol:S58_11700, gao:A2G06_08380, mtea:DK419_27425, malg:MALG_02854, mym:A176_004709, tmo:TMO_0687, trb:HB776_07385, mee:DA075_27050, nmv:NITMOv2_0338, lil:LA_4220, lil:LA_4219, azc:AZC_0928, lil:LA_3513, lie:LIF_A1928, lil:LA_2087, axo:NH44784_059261, lil:LA_1462, lil:LA_2834, aqd:D1816_19155, lkm:EFP84_06165, rhz:RHPLAN_22740, lmay:DPV73_12440, rhl:LPU83_pLPU83d0820, lil:LA_2536, camu:CA2015_3809, shd:SUTH_02109, oac:Oscil6304_2141, lgt:E4T54_05160, apm:HIMB5_00008340, mmas:MYMAC_004443, rbm:TEF_07415, nmv:NITMOv2_0464, lil:LA_2643, cmr:Cycma_3864, lis:LIL_11016, lic:LIC_13201, lil:LA_0565, oxy:HCG48_15465, msa:Mycsm_05708, tpx:Turpa_1643, len:LEP3755_10520, arp:NIES39_E02730, lis:LIL_10946, dfl:DFE_0669, spkc:KC8_06955, lis:LIL_12730, lil:LA_3843, dol:Dole_0034, pel:SAR11G3_00208, rev:HUE57_01805, aba:Acid345_2395, lis:LIL_10245, dfl:DFE_1957, tmc:LMI_0371, bof:FQV39_14950, lil:LB_094, doa:AXF15_00100, dori:FH5T_13955, paco:AACT_2965, lkm:EFP84_08625, sur:STAUR_4866, lil:LA_0993, seon:BWZ22_11605, sok:D0B54_20820, bok:DM82_134, star:G3545_23690, lfs:HFV01_24045, lil:LA_0027, oxy:HCG48_22930, lil:LA_2968, tpx:Turpa_2775, fpf:DCC35_06940, lil:LA_1184, lep:Lepto7376_4199, oac:Oscil6304_5106, lil:LB_118, lil:LA_2924, lil:LB_353, lis:LIL_11505, ssm:Spirs_4303, shn:Shewana3_4117, lil:LA_3085, ftu:FTT_1317c, lil:LA_1986, lil:LA_1463, lil:LA_3666, pdag:4362423_01603, saf:SULAZ_1426, aaxa:NCTC10138_00241, lil:LA_0594, lil:LA_0760, lil:LA_4266, lic:LIC_11656, lil:LA_2935, ddo:I597_2479, ruk:A4V00_16220, lil:LA_4295, paeu:BN889_05176, syf:Synpcc7942_2454, lil:LB_176, lic:LIC_11663, lil:LA_4168, taci:TDSAC_1210, tnr:Thena_1233, sus:Acid_2404, metb:AW729_01355, tah:SU86_008830, pib:BBD41_29180, lil:LA_3874, bon:A361_25325, lic:LIC_11257, lil:LA_0973, bih:BIP78_1315, lic:LIC_10472, lic:LIC_13262, lic:LIC_12589, acin:CBP34_04590, lil:LA_1110, lis:LIL_11777, lil:LA_3080, mmal:CKJ54_13250, lie:LIF_A1650, cbe:Cbei_4080